Pentose phosphate pathway in Lactobacillus acidophilus DSM 20079 = JCM 1132 = NBRC 13951 = CIP 76.13
Subsystem of Lactobacillus acidophilus DSM 20079 = JCM 1132 = NBRC 13951 (Tjmoutinho/Lactobacillus), a genome-scale metabolic model of Lactobacillus acidophilus DSM 20079 = JCM 1132 = NBRC 13951 = CIP 76.13. It holds 16 reactions and 17 genes.
The model file names no subsystems; reactions are grouped by the subsystem or pathway that their identifiers have in BiGG, VMH, KEGG or MetaCyc, so a group may be only a fragment of its pathway.

reaction | equation | compartment | EC | gene rule | PMID
beta-D-Glucose:NAD+ 1-oxoreductase | NAD + beta-D-Glucose ⇌ NADH + H+ + Gluconolactone | cytosol | 1.1.1.118, 1.1.1.47 | 1423717_._5_._peg_._632 or 1423717_._5_._peg_._632 | -
beta-D-Glucose:NADP+ 1-oxoreductase | NADP + beta-D-Glucose ⇌ NADPH + H+ + Gluconolactone | cytosol | 1.1.1.119, 1.1.1.47 | 1423717_._5_._peg_._632 or 1423717_._5_._peg_._632 | -
ATP:D-ribose 5-phosphotransferase | ATP + D-Ribose ⇌ ADP + H+ + ribose-5-phosphate | cytosol | 2.7.1.15 | 1423717_._5_._peg_._129 or 1423717_._5_._peg_._1902 | -
ATP:D-ribose-5-phosphate diphosphotransferase | ATP + ribose-5-phosphate ⇌ AMP + H+ + PRPP | cytosol | 2.7.6.1 | 1423717_._5_._peg_._1204 or 1423717_._5_._peg_._1290 | -
Sedoheptulose-7-phosphate:D-glyceraldehyde-3-phosphate glycolaldehyde transferase | Glyceraldehyde3-phosphate + Sedoheptulose7-phosphate ⇌ ribose-5-phosphate + D-Xylulose5-phosphate | cytosol | 2.2.1.1 | 1423717_._5_._peg_._1454 or 1423717_._5_._peg_._1453 | -
D-Ribose 1,5-phosphomutase | Ribose 1-phosphate ⇌ ribose-5-phosphate | cytosol | 5.4.2.2, 5.4.2.7 | 1423717_._5_._peg_._1532 | -
D-Ribulose-5-phosphate 3-epimerase | D-Ribulose5-phosphate ⇌ D-Xylulose5-phosphate | cytosol | 5.1.3.1 | 1423717_._5_._peg_._1308 | -
D-Xylulose 5-phosphate D-glyceraldehyde-3-phosphate-lyase (adding phosphate; acetyl-phosphate-forming) | Phosphate + D-Xylulose5-phosphate → H2O + Glyceraldehyde3-phosphate + Acetylphosphate | cytosol | 4.1.2.22, 4.1.2.9 | 1423717_._5_._peg_._143 | -
2-deoxy-D-ribose-5-phosphate acetaldehyde-lyase (D-glyceraldehyde-3-phosphate-forming) | deoxyribose-5-phosphate ⇌ Acetaldehyde + Glyceraldehyde3-phosphate | cytosol | 4.1.2.4 | 1423717_._5_._peg_._1804 | -
ATP:2-dehydro-3-deoxy-D-gluconate 6-phosphotransferase | ATP + 2-keto-3-deoxygluconate ⇌ ADP + H+ + 2-Keto-3-deoxy-6-phosphogluconate | cytosol | 2.7.1.178, 2.7.1.45 | 1423717_._5_._peg_._1543 | -
ATP:(R)-glycerate 2-phosphotransferase | ATP + Glycerate ⇌ ADP + H+ + 2-Phospho-D-glycerate | cytosol | 2.7.1.-, 2.7.1.165, 2.7.1.31 | 1423717_._5_._peg_._543 | -
Deoxyribokinase | ADP + H+ + deoxyribose-5-phosphate ⇌ ATP + Thyminose | cytosol | 2.7.1.15 | 1423717_._5_._peg_._129 or 1423717_._5_._peg_._1902 | -
ATP:D-Gluconate 6-phosphotransferase | ATP + GLCN ⇌ ADP + H+ + 6-Phospho-D-gluconate | cytosol | 2.7.1.12 | 1423717_._5_._peg_._1083 or 1423717_._5_._peg_._1083 | -
6-Phospho-D-gluconate:NADP+ 2-oxidoreductase (decarboxylating) | NADP + 6-Phospho-D-gluconate → NADPH + CO2 + D-Ribulose5-phosphate | cytosol | 1.1.1.351, 1.1.1.44 | 1423717_._5_._peg_._1631 | -
beta-D-Glucose-6-phosphate:NADP+ 1-oxoreductase | NADP + beta-D-Glucose 6-phosphate ⇌ NADPH + H+ + 6-phospho-D-glucono-1-5-lactone | cytosol | 1.1.1.49 | 1423717_._5_._peg_._1782 | -
6-Phospho-D-glucono-1,5-lactone lactonohydrolase | H2O + 6-phospho-D-glucono-1-5-lactone → H+ + 6-Phospho-D-gluconate | cytosol | 3.1.1.31 | 1423717_._5_._peg_._195 | -